superpathway of branched chain amino acid biosynthesis in Bacteroides sp. CAG:530
Subsystem of 1262741.0 (lanl/friendlyNets), a genome-scale metabolic model of Bacteroides sp. CAG:530. It holds 3 reactions.
The model file names no subsystems; reactions are grouped by the subsystem or pathway that their identifiers have in BiGG, VMH, KEGG or MetaCyc, so a group may be only a fragment of its pathway.

reaction | equation | compartment | EC | gene rule | PMID
rxn45899_c0 | L-Threonine → 2-Aminobut-2-enoate + H2O | cytosol | - | - | -
rxn47659_c0 | 2-Aminobut-2-enoate → 2-iminiobutanoate | cytosol | - | - | -
rxn43798_c0 | H2O + 2-iminiobutanoate → NH3 + 2-Oxobutyrate | cytosol | 3.5.99.10 | - | -